A KEGG organism pathway
Organism: Alteromonas mediterranea 615 (Prokaryotes > Bacteria > other Gammaproteobacteria > Alteromonas)
The steps and any description are KEGG's general ones. This genome's genes are matched to them by orthology.

Reactions:
- Propenoyl-CoA <=> 3-Hydroxypropionyl-CoA. 3-Hydroxypropionyl-CoA <=> Propenoyl-CoA + H2O (R03045, EC 4.2.1.17). Catalysed by 3-hydroxyacyl-CoA dehydrogenase / enoyl-CoA hydratase / 3-hydroxybutyryl-CoA epimerase / enoyl-CoA isomerase: fadB (I633_02935).
- 3-Oxopropanoate => Acetyl-CoA. 3-Oxopropanoate + CoA + NAD+ <=> Acetyl-CoA + CO2 + NADH + H+ (R00705, EC 1.2.1.18, 1.2.1.27). Catalysed by malonate-semialdehyde dehydrogenase (acetylating) / methylmalonate-semialdehyde dehydrogenase: I633_17110, I633_17725.
- 3-Oxopropanoate => Acetyl-CoA. 3-Oxopropanoate + CoA + NADP+ <=> Acetyl-CoA + CO2 + NADPH + H+ (R00706, EC 1.2.1.18). Catalysed by malonate-semialdehyde dehydrogenase (acetylating) / methylmalonate-semialdehyde dehydrogenase: I633_17110, I633_17725.
- Oxaloacetate + Propanoyl-CoA <=> 2-Methylcitrate. 2-Methylcitrate + CoA <=> Propanoyl-CoA + Oxaloacetate + H2O (R00931, EC 2.3.3.5). Catalysed by 2-methylcitrate synthase: I633_16155.
- 2-Methylcitrate => 2-Methyl-trans-aconitate. 2-Methylcitrate <=> 2-Methyl-trans-aconitate + H2O (R11263, EC 4.2.1.117). Catalysed by 2-methylcitrate dehydratase (2-methyl-trans-aconitate forming): I633_16160.
- (Z)-But-2-ene-1,2,3-tricarboxylate <=> (2S,3R)-3-Hydroxybutane-1,2,3-tricarboxylate. (2S,3R)-3-Hydroxybutane-1,2,3-tricarboxylate <=> (Z)-But-2-ene-1,2,3-tricarboxylate + H2O (R04425, EC 4.2.1.99). Catalysed by aconitate hydratase 2 / 2-methylisocitrate dehydratase: I633_03675, I633_03695.
- (2S,3R)-3-Hydroxybutane-1,2,3-tricarboxylate <=> Succinate. (2S,3R)-3-Hydroxybutane-1,2,3-tricarboxylate <=> Pyruvate + Succinate (R00409, EC 4.1.3.30). Catalysed by methylisocitrate lyase: prpB (I633_16150).
- Propanoyl-CoA <=> Propionyladenylate. Propionyladenylate + CoA <=> AMP + Propanoyl-CoA (R00926, EC 6.2.1.1). Catalysed by acetyl-CoA synthetase: I633_18035.
- Propionyladenylate <=> Propanoate. ATP + Propanoate <=> Diphosphate + Propionyladenylate (R01354, EC 6.2.1.1). Catalysed by acetyl-CoA synthetase: I633_18035.
- Thiamin diphosphate + 2-Oxobutanoate => 2-(alpha-Hydroxypropyl)thiamine diphosphate. 2-Oxobutanoate + Thiamin diphosphate <=> 2-(alpha-Hydroxypropyl)thiamine diphosphate + CO2 (R10996, EC 1.2.4.4). Catalysed by 2-oxoisovalerate dehydrogenase E1 component subunit alpha: I633_10700; 2-oxoisovalerate dehydrogenase E1 component subunit beta: I633_10705.
- 2-(alpha-Hydroxypropyl)thiamine diphosphate + Enzyme N6-(lipoyl)lysine <=> Enzyme N6-(S-propyldihydrolipoyl)lysine + Thiamin diphosphate (R10997, EC 1.2.4.4). Catalysed by 2-oxoisovalerate dehydrogenase E1 component subunit alpha: I633_10700; 2-oxoisovalerate dehydrogenase E1 component subunit beta: I633_10705.
- Enzyme N6-(S-propyldihydrolipoyl)lysine => Enzyme N6-(dihydrolipoyl)lysine + Propanoyl-CoA. Propanoyl-CoA + Enzyme N6-(dihydrolipoyl)lysine <=> CoA + Enzyme N6-(S-propyldihydrolipoyl)lysine (R10998, EC 2.3.1.168). Catalysed by 2-oxoisovalerate dehydrogenase E2 component (dihydrolipoyl transacylase): I633_10710.
- Enzyme N6-(dihydrolipoyl)lysine => Enzyme N6-(lipoyl)lysine. Enzyme N6-(dihydrolipoyl)lysine + NAD+ <=> Enzyme N6-(lipoyl)lysine + NADH + H+ (R07618, EC 1.8.1.4). Catalysed by dihydrolipoyl dehydrogenase: I633_15470.
- Propanoate <=> Propanoyl phosphate. ATP + Propanoate <=> ADP + Propanoyl phosphate (R01353, EC 2.7.2.1). Catalysed by acetate kinase: I633_07595.
- Propenoyl-CoA => Propanoyl-CoA. Propanoyl-CoA + NADP+ <=> Propenoyl-CoA + NADPH + H+ (R00919, EC 1.3.1.-). Catalysed by acrylyl-CoA reductase (NADPH): I633_12955.
- Acetyl-CoA => Malonyl-CoA. ATP + Acetyl-CoA + HCO3- <=> ADP + Orthophosphate + Malonyl-CoA (R00742, EC 6.4.1.2). Catalysed by acetyl-CoA carboxylase carboxyl transferase subunit alpha: I633_05210; acetyl-CoA carboxylase carboxyl transferase subunit beta: I633_13020.
- (S)-Methylmalonate semialdehyde => Propanoyl-CoA. (S)-Methylmalonate semialdehyde + CoA + NAD+ <=> Propanoyl-CoA + CO2 + NADH + H+ (R00935, EC 1.2.1.27). Catalysed by malonate-semialdehyde dehydrogenase (acetylating) / methylmalonate-semialdehyde dehydrogenase: I633_17110, I633_17725.
- Succinate <=> Succinyl-CoA. ATP + Succinate + CoA <=> ADP + Orthophosphate + Succinyl-CoA (R00405, EC 6.2.1.5). Catalysed by succinyl-CoA synthetase alpha subunit: I633_10275.
- Glycerone phosphate => Methylglyoxal. Glycerone phosphate <=> Methylglyoxal + Orthophosphate (R01016, EC 4.2.3.3). Catalysed by methylglyoxal synthase: mgsA (I633_02410).
- Methylglyoxal => Hydroxyacetone. Methylglyoxal + NADPH + H+ <=> Hydroxyacetone + NADP+ (R02528, EC 1.1.1.-). Catalysed by NADP-dependent alcohol dehydrogenase: I633_12830.

Compounds on the reference map, across all species:
Acetyl-CoA; Succinate; Thiamin diphosphate; Malonyl-CoA; Succinyl-CoA; beta-Alanine; Propanoyl-CoA; 2-Oxobutanoate; Glycerone phosphate; Propanoate; (S)-Lactate; 3-Oxopropanoate; (S)-Lactaldehyde; Propanal; Acrylic acid; Methylglyoxal; Propane-1,2-diol; (S)-Methylmalonyl-CoA; Propynoate; Lactoyl-CoA; Propenoyl-CoA; 3-Hydroxypropanoate; (R)-Methylmalonyl-CoA; Methylmalonate; 2-Methylcitrate; beta-Alanyl-CoA; Propanoyl phosphate; (Z)-But-2-ene-1,2,3-tricarboxylate; (2S,3R)-3-Hydroxybutane-1,2,3-tricarboxylate; Hydroxyacetone; 3-Hydroxypropionyl-CoA; Propane-1-ol; Propionyladenylate; 2-Hydroxybutanoic acid; 3-Oxopropionyl-CoA; (S)-Methylmalonate semialdehyde; Enzyme N6-(lipoyl)lysine; Enzyme N6-(dihydrolipoyl)lysine; 2-(alpha-Hydroxypropyl)thiamine diphosphate; Enzyme N6-(S-propyldihydrolipoyl)lysine; 2-Methyl-trans-aconitate

The pathway described above: Propanoate metabolism - Alteromonas mediterranea 615
KEGG pathway amh00640
Class: Metabolism > Carbohydrate metabolism

Related pathways:
- Glycolysis / Gluconeogenesis; Citrate cycle (TCA cycle); Glycine, serine and threonine metabolism; Cysteine and methionine metabolism; Valine, leucine and isoleucine degradation; beta-Alanine metabolism; Pyruvate metabolism; C5-Branched dibasic acid metabolism; Pantothenate and CoA biosynthesis
